# De Novo Triacylglycerol Biosynthesis TG(i-22:0/i-17:0/14:0) (SMP0042249, PW043153)

Organism: Homo sapiens
Category: Metabolic

## Reactions and transport
1. NADH + Dihydroxyacetone phosphate + Hydrogen Ion => NAD + Glycerol 3-phosphate; catalysed by Glycerol-3-phosphate dehydrogenase [NAD(+)], cytoplasmic (GPD1)
2. Isodocosanoyl-CoA + Glycerol 3-phosphate => Coenzyme A + LPA(i-22:0/0:0); catalysed by Glycerol-3-phosphate acyltransferase 1, mitochondrial (GPAM)
3. LPA(i-22:0/0:0) + Isoheptadecanoyl-CoA => Coenzyme A + PA(i-22:0/i-17:0); catalysed by 1-acyl-sn-glycerol-3-phosphate acyltransferase alpha (AGPAT1)
4. Water + PA(i-22:0/i-17:0) => DG(i-22:0/i-17:0/0:0) + Phosphate; catalysed by Phosphatidate phosphatase LPIN1 (LPIN1)
5. Tetradecanoyl-CoA + DG(i-22:0/i-17:0/0:0) => Coenzyme A + TG(i-22:0/i-17:0/14:0); catalysed by Diacylglycerol O-acyltransferase 1 (DGAT1)

## Linked pathways
Glycolysis via Dihydroxyacetone phosphate

## Proteins
Glycerol-3-phosphate acyltransferase 1, mitochondrial (GPAM, Q9HCL2); Glycerol-3-phosphate dehydrogenase [NAD(+)], cytoplasmic (GPD1, P21695); 1-acyl-sn-glycerol-3-phosphate acyltransferase alpha (AGPAT1, Q99943); Diacylglycerol O-acyltransferase 1 (DGAT1, O75907); Phosphatidate phosphatase LPIN1 (LPIN1, Q14693)

## Metabolites
Coenzyme A; DG(i-22:0/i-17:0/0:0); Dihydroxyacetone phosphate; Glycerol 3-phosphate; Hydrogen Ion; Isodocosanoyl-CoA; Isoheptadecanoyl-CoA; LPA(i-22:0/0:0); NAD; NADH; PA(i-22:0/i-17:0); Phosphate; TG(i-22:0/i-17:0/14:0); Tetradecanoyl-CoA; Water

## Description
A triglyceride (TG, triacylglycerol, TAG, or triacylglyceride) is an ester derived from glycerol and three fatty acids. Triglycerides are the main constituents of body fat in humans and other animals, as well as vegetable fat. They are also present in the blood to enable the bidirectional transference of adipose fat and blood glucose from the liver, and are a major component of human skin oils. (Wikipedia) De novo biosynthesis of triglycerides is also known as the phosphatidic acid pathway, and it is mainly associated with the liver and adipose tissue. All membrane-localized enzymes are coloured dark green in the image. First, dihydroxyacetone phosphate (or glycerone phosphate) from glycolysis is used by the cytosolic enzyme glycerol-3-phosphate dehydrogenase [NAD(+)] to synthesize sn-glycerol 3-phosphate. Second, the mitochondrial outer membrane enzyme glycerol-3-phosphate acyltransferase esterifies an acyl-group to the sn-1 position of sn-glycerol 3-phosphate to form 1-acyl-sn-glycerol 3-phosphate (lysophosphatidic acid or LPA). The next three steps are localized to the endoplasmic reticulum membrane. The enzyme 1-acyl-sn-glycerol-3-phosphate acyltransferase converts LPA into phosphatidic acid (1,2-diacyl-sn-glycerol 3-phosphate) by esterifying an acyl-group to the sn-2 position of the glycerol backbone. Next, magnesium-dependent phosphatidate phosphatase catalyzes the conversion of phosphatidic acid into diacylglycerol. Last, the enzyme diacylglycerol O-acyltransferase synthesizes triacylglycerol from diacylglycerol and a fatty acyl-CoA.

## References
PMID 18238778, PMID 21873652, PMID 16214399, PMID 8944226, PMID 24549054, PMID 7772607, PMID 14702039, PMID 17974005